Pathway: Metabolic pathways - Francisella adeliensis (part 5 of 6)
KEGG pathway fad01100
Organism: Francisella adeliensis (Prokaryotes > Bacteria > other Gammaproteobacteria > Francisella)
Derived from the reference map by orthology, which does not show that the pathway is active here.

## Further reactions
Propanoyl-CoA <=> 2-Methylacetoacetyl-CoA. Propanoyl-CoA + Acetyl-CoA <=> CoA + 2-Methylacetoacetyl-CoA (R00927, EC 2.3.1.16). Catalysed by acetyl-CoA acyltransferase: CDH04_02625.
L-Glutamate <=> L-Glutamine. L-Glutamine + H2O <=> L-Glutamate + Ammonia (R00256, EC 3.5.1.2, 6.3.5.5). Catalysed by glutaminase: glsA (CDH04_08095); carbamoyl-phosphate synthase large subunit: CDH04_01440; carbamoyl-phosphate synthase small subunit: CDH04_01435.
2-Oxoglutaramate <=> 2-Oxoglutarate. 2-Oxoglutaramate + H2O <=> 2-Oxoglutarate + Ammonia (R00269, EC 3.5.1.3). Catalysed by omega-amidase: CDH04_03095.
L-Glutamate <=> D-Glutamate (R00260, EC 5.1.1.3). Catalysed by glutamate racemase: CDH04_04145, CDH04_05160.
L-Glutamate <=> (S)-1-Pyrroline-5-carboxylate. (S)-1-Pyrroline-5-carboxylate + NAD+ + 2 H2O <=> L-Glutamate + NADH + H+ (R00707, EC 1.2.1.88). Catalysed by RHH-type transcriptional regulator, proline utilization regulon repressor / proline dehydrogenase / delta 1-pyrroline-5-carboxylate dehydrogenase: CDH04_05895.
(4R)-4-Hydroxy-2-oxoglutarate <=> L-erythro-4-Hydroxyglutamate. L-erythro-4-Hydroxyglutamate + 2-Oxoglutarate <=> (4R)-4-Hydroxy-2-oxoglutarate + L-Glutamate (R05052, EC 2.6.1.1). Catalysed by aspartate aminotransferase: CDH04_01415, CDH04_04630, CDH04_09580.
L-erythro-4-Hydroxyglutamate <=> L-1-Pyrroline-3-hydroxy-5-carboxylate. L-1-Pyrroline-3-hydroxy-5-carboxylate + NAD+ + 2 H2O <=> L-erythro-4-Hydroxyglutamate + NADH + H+ (R04444, EC 1.2.1.88). Catalysed by RHH-type transcriptional regulator, proline utilization regulon repressor / proline dehydrogenase / delta 1-pyrroline-5-carboxylate dehydrogenase: CDH04_05895.
L-erythro-4-Hydroxyglutamate <=> L-1-Pyrroline-3-hydroxy-5-carboxylate. L-1-Pyrroline-3-hydroxy-5-carboxylate + NADP+ + 2 H2O <=> L-erythro-4-Hydroxyglutamate + NADPH + H+ (R04445, EC 1.2.1.88). Catalysed by RHH-type transcriptional regulator, proline utilization regulon repressor / proline dehydrogenase / delta 1-pyrroline-5-carboxylate dehydrogenase: CDH04_05895.
L-erythro-4-Hydroxyglutamate <=> L-4-Hydroxyglutamate semialdehyde. L-erythro-4-Hydroxyglutamate + NADH + H+ <=> L-4-Hydroxyglutamate semialdehyde + NAD+ + H2O (R05051, EC 1.2.1.88). Catalysed by RHH-type transcriptional regulator, proline utilization regulon repressor / proline dehydrogenase / delta 1-pyrroline-5-carboxylate dehydrogenase: CDH04_05895.
Pyridoxine <=> Pyridoxine phosphate. ATP + Pyridoxine <=> ADP + Pyridoxine phosphate (R01909, EC 2.7.1.35). Catalysed by pyridoxine kinase: CDH04_01345.
Glycine <=> L-2-Amino-3-oxobutanoic acid. Acetyl-CoA + Glycine <=> CoA + L-2-Amino-3-oxobutanoic acid (R00371, EC 2.3.1.29). Catalysed by glycine C-acetyltransferase: CDH04_06115.
Glycine <=> L-Threonine. L-Threonine <=> Glycine + Acetaldehyde (R00751, EC 4.1.2.48). Catalysed by threonine aldolase: CDH04_05090.
L-Threonine <=> L-2-Amino-3-oxobutanoic acid. L-Threonine + NAD+ <=> L-2-Amino-3-oxobutanoic acid + NADH + H+ (R01465, EC 1.1.1.103). Catalysed by threonine 3-dehydrogenase: CDH04_06120.
Pyruvate <=> (S)-Lactate. (S)-Lactate + 2 Ferricytochrome c <=> Pyruvate + 2 Ferrocytochrome c + 2 H+ (R00196, EC 1.1.2.3). Catalysed by L-lactate dehydrogenase (cytochrome): lldD (CDH04_00325).
Acetate <=> Acetyl adenylate. ATP + Acetate <=> Diphosphate + Acetyl adenylate (R00316, EC 6.2.1.1). Catalysed by acetyl-CoA synthetase: acs.
Acetyl adenylate <=> Acetyl-CoA. Acetyl adenylate + CoA <=> AMP + Acetyl-CoA (R00236, EC 6.2.1.1). Catalysed by acetyl-CoA synthetase: acs.
Acetaldehyde <=> Acetate. Acetaldehyde + NAD+ + H2O <=> Acetate + NADH + H+ (R00710, EC 1.2.1.3). Catalysed by aldehyde dehydrogenase (NAD+): CDH04_09380.
Pyruvate <=> Acetyl-CoA. Pyruvate + CoA + NAD+ <=> Acetyl-CoA + CO2 + NADH + H+ (R00209, EC 1.2.1.104). Catalysed by pyruvate dehydrogenase E1 component: aceE (CDH04_02505); dihydrolipoyl dehydrogenase: lpdA; pyruvate dehydrogenase E2 component (dihydrolipoyllysine-residue acetyltransferase): aceF (CDH04_02510).
Pyruvate <=> (R)-Lactate. (R)-Lactate + Acceptor <=> Pyruvate + Reduced acceptor (R00297, EC 1.1.99.6). Catalysed by D-lactate dehydrogenase: CDH04_04650.
Pyruvate <=> (R)-Lactate. (R)-Lactate + NAD+ <=> Pyruvate + NADH + H+ (R00704, EC 1.1.1.28). Catalysed by D-lactate dehydrogenase: CDH04_00025.
Pyruvate <=> L-Cysteine. L-Cysteine + H2O <=> Hydrogen sulfide + Pyruvate + Ammonia (R00782, EC 4.4.1.1). Catalysed by cystathionine gamma-lyase: CDH04_09070.
L-Cystine <=> Thiocysteine. L-Cystine + H2O <=> Pyruvate + Ammonia + Thiocysteine (R02408, EC 4.4.1.1). Catalysed by cystathionine gamma-lyase: CDH04_09070.
L-Cysteate <=> 3-Sulfopyruvate. L-Cysteate + 2-Oxoglutarate <=> 3-Sulfopyruvate + L-Glutamate (R02433, EC 2.6.1.1). Catalysed by aspartate aminotransferase: CDH04_01415, CDH04_04630, CDH04_09580.
D-Alanine <=> D-Alanyl-D-alanine. ATP + 2 D-Alanine <=> ADP + Orthophosphate + D-Alanyl-D-alanine (R01150, EC 6.3.2.4). Catalysed by D-alanine-D-alanine ligase: CDH04_00800, CDH04_02275.
Pyruvate <=> Mercaptopyruvate. Mercaptopyruvate + Thioredoxin <=> Hydrogen sulfide + Pyruvate + Thioredoxin disulfide (R03105, EC 2.8.1.2). Catalysed by thiosulfate/3-mercaptopyruvate sulfurtransferase: CDH04_00965.
3-Sulfinylpyruvate <=> 3-Sulfino-L-alanine. 3-Sulfino-L-alanine + 2-Oxoglutarate <=> 3-Sulfinylpyruvate + L-Glutamate (R02619, EC 2.6.1.1). Catalysed by aspartate aminotransferase: CDH04_01415, CDH04_04630, CDH04_09580.
L-Cysteine + [Enzyme]-cysteine <=> [Enzyme]-S-sulfanylcysteine. [Enzyme]-cysteine + L-Cysteine <=> [Enzyme]-S-sulfanylcysteine + L-Alanine (R07460, EC 2.8.1.7). Catalysed by cysteine desulfurase: CDH04_03075, CDH04_04230.
3-Sulfino-L-alanine <=> Hypotaurine. 3-Sulfino-L-alanine <=> Hypotaurine + CO2 (R02466, EC 4.1.1.15). Catalysed by glutamate decarboxylase: CDH04_09045.
Taurine <=> L-Cysteate. L-Cysteate <=> Taurine + CO2 (R01682, EC 4.1.1.15). Catalysed by glutamate decarboxylase: CDH04_09045.
Taurine <=> Sulfoacetaldehyde. Taurine + 2-Oxoglutarate <=> Sulfoacetaldehyde + L-Glutamate (R01684, EC 2.6.1.55). Catalysed by taurine---2-oxoglutarate transaminase: CDH04_00050.
Mercaptopyruvate <=> L-Cysteine. L-Cysteine + 2-Oxoglutarate <=> Mercaptopyruvate + Glutamate (R00896, EC 2.6.1.1). Catalysed by aspartate aminotransferase: CDH04_01415, CDH04_04630, CDH04_09580.
Phosphoenolpyruvate <=> Pyruvate. Nucleoside triphosphate + Pyruvate <=> NDP + Phosphoenolpyruvate (R02320, EC 2.7.1.40). Catalysed by pyruvate kinase: pyk.
Oxaloacetate <=> L-Aspartate. L-Aspartate + H2O + Oxygen <=> Oxaloacetate + Ammonia + Hydrogen peroxide (R00357, EC 1.4.3.16). Catalysed by L-aspartate oxidase: nadB.
2-Oxoglutarate <=> Succinyl-CoA. 2-Oxoglutarate + CoA + NAD+ <=> Succinyl-CoA + CO2 + NADH + H+ (R08549, EC 1.2.1.105). Catalysed by 2-oxoglutarate dehydrogenase E1 component: CDH04_08995; dihydrolipoyl dehydrogenase: lpdA; 2-oxoglutarate dehydrogenase E2 component (dihydrolipoamide succinyltransferase): CDH04_08990.
D-Glutamate <=> D-Glutamine. D-Glutamine + H2O <=> D-Glutamate + Ammonia (R01579, EC 3.5.1.2). Catalysed by glutaminase: glsA.
5'-Methylthioadenosine <=> 5'-S-Methyl-5'-thioinosine. 5'-Methylthioadenosine + H2O <=> 5'-S-Methyl-5'-thioinosine + Ammonia (R09660, EC 3.5.4.31). Catalysed by 5-methylthioadenosine/S-adenosylhomocysteine deaminase: CDH04_04705.
(S)-3-Hydroxyisobutyrate <=> (S)-Methylmalonate semialdehyde. (S)-3-Hydroxyisobutyrate + NAD+ <=> (S)-Methylmalonate semialdehyde + NADH + H+ (R05066, EC 1.1.1.31). Catalysed by 3-hydroxyisobutyrate dehydrogenase: CDH04_09375.
(S)-Methylmalonate semialdehyde <=> Propanoyl-CoA. (S)-Methylmalonate semialdehyde + CoA + NAD+ <=> Propanoyl-CoA + CO2 + NADH + H+ (R00935, EC 1.2.1.27). Catalysed by malonate-semialdehyde dehydrogenase (acetylating) / methylmalonate-semialdehyde dehydrogenase: mmsA.
(S)-Methylmalonate semialdehyde <=> Methylmalonate. (S)-Methylmalonate semialdehyde + NAD+ + H2O <=> Methylmalonate + NADH + H+ (R03869, EC 1.2.1.3). Catalysed by aldehyde dehydrogenase (NAD+): CDH04_09380.
L-Phenylalanine <=> 2-Phenylacetamide. L-Phenylalanine + Oxygen <=> 2-Phenylacetamide + CO2 (R00698, EC 1.11.1.21). Catalysed by catalase-peroxidase: katG (CDH04_01290).
Mandelonitrile <=> Prunasin. Prunasin + H2O <=> Mandelonitrile + D-Glucose (R02558, EC 3.2.1.21). Catalysed by beta-glucosidase: CDH04_07220.
Prunasin <=> Amygdalin. Prunasin + D-Glucose <=> Amygdalin + H2O (R02985, EC 3.2.1.21). Catalysed by beta-glucosidase: CDH04_07220.
Quercetin <=> Isoquercitrin. Isoquercitrin + H2O <=> Quercetin + beta-D-Glucose (R13065, EC 3.2.1.21). Catalysed by beta-glucosidase: CDH04_07220.
4-Coumaryl alcohol <=> p-Hydroxyphenyl lignin (R04007, EC 1.11.1.21). Catalysed by catalase-peroxidase: katG.
Coniferyl alcohol <=> Guaiacyl lignin (R02596, EC 1.11.1.21). Catalysed by catalase-peroxidase: katG.
Sinapyl alcohol <=> Syringyl lignin (R03919, EC 1.11.1.21). Catalysed by catalase-peroxidase: katG.
Itaconate <=> Itaconyl-CoA. ATP + Itaconate + CoA <=> ADP + Orthophosphate + Itaconyl-CoA (R02404, EC 6.2.1.5). Catalysed by succinyl-CoA synthetase alpha subunit: CDH04_03675; succinyl-CoA synthetase beta subunit: CDH04_03680.
GTP <=> Guanosine 3'-diphosphate 5'-triphosphate. ATP + GTP <=> AMP + Guanosine 3'-diphosphate 5'-triphosphate (R00429, EC 2.7.6.5). Catalysed by GTP pyrophosphokinase: CDH04_03500; GTP diphosphokinase / guanosine-3',5'-bis(diphosphate) 3'-diphosphatase: CDH04_06845; GTP pyrophosphokinase: CDH04_03960.
Guanosine 3'-diphosphate 5'-triphosphate <=> Guanosine 3',5'-bis(diphosphate). Guanosine 3'-diphosphate 5'-triphosphate + H2O <=> Guanosine 3',5'-bis(diphosphate) + Orthophosphate (R03409, EC 3.6.1.11, 3.6.1.40). Catalysed by exopolyphosphatase / guanosine-5'-triphosphate,3'-diphosphate pyrophosphatase: CDH04_02360.
Guanosine 3',5'-bis(diphosphate) <=> GDP. Guanosine 3',5'-bis(diphosphate) + H2O <=> GDP + Diphosphate (R00336, EC 3.1.7.2). Catalysed by GTP diphosphokinase / guanosine-3',5'-bis(diphosphate) 3'-diphosphatase: CDH04_06845.
GDP <=> GTP. GTP + Pyruvate <=> GDP + Phosphoenolpyruvate (R00430, EC 2.7.1.40). Catalysed by pyruvate kinase: pyk.
Guanine <=> GMP. GMP + Diphosphate <=> Guanine + 5-Phospho-alpha-D-ribose 1-diphosphate (R01229, EC 2.4.2.8). Catalysed by hypoxanthine phosphoribosyltransferase: hpt (CDH04_08935).
Xanthine <=> Xanthosine 5'-phosphate. Xanthosine 5'-phosphate + Diphosphate <=> Xanthine + 5-Phospho-alpha-D-ribose 1-diphosphate (R02142, EC 2.4.2.8). Catalysed by hypoxanthine phosphoribosyltransferase: hpt.
Xanthosine 5'-phosphate <=> Xanthosine. Xanthosine 5'-phosphate + H2O <=> Xanthosine + Orthophosphate (R02719, EC 3.1.3.5). Catalysed by 5'-nucleotidase: CDH04_09510.
Xanthosine <=> Xanthine. Xanthosine + Orthophosphate <=> Xanthine + alpha-D-Ribose 1-phosphate (R02297, EC 2.4.2.1). Catalysed by purine-nucleoside phosphorylase: deoD.
dGTP <=> dGMP. dGTP + H2O <=> dGMP + Diphosphate (R01855, EC 3.6.1.-). Catalysed by XTP/dITP diphosphohydrolase: rdgB (CDH04_08350).
dGTP <=> Deoxyguanosine. dGTP + H2O <=> Deoxyguanosine + Triphosphate (R01856, EC 3.1.5.1). Catalysed by dGTPase: CDH04_02555.
Deoxyguanosine <=> dGMP. dGMP + H2O <=> Deoxyguanosine + Orthophosphate (R01968, EC 3.1.3.5). Catalysed by 5'-nucleotidase: CDH04_09510.
Deoxyguanosine <=> Guanine. Deoxyguanosine + Orthophosphate <=> Guanine + 2-Deoxy-D-ribose 1-phosphate (R01969, EC 2.4.2.1). Catalysed by purine-nucleoside phosphorylase: deoD.
Dihydrofolate <=> Folate. Dihydrofolate + NAD+ <=> Folate + NADH + H+ (R02235, EC 1.5.1.3). Catalysed by dihydrofolate reductase: CDH04_00990.
Folate <=> Tetrahydrofolate. Tetrahydrofolate + 2 NAD+ <=> Folate + 2 NADH + 2 H+ (R00937, EC 1.5.1.3). Catalysed by dihydrofolate reductase: CDH04_00990.
Folinic acid <=> 5,10-Methenyltetrahydrofolate. ATP + Folinic acid + H+ <=> ADP + Orthophosphate + 5,10-Methenyltetrahydrofolate (R02301, EC 6.3.3.2). Catalysed by 5-formyltetrahydrofolate cyclo-ligase: CDH04_04260.
Tetrahydrofolate <=> 10-Formyltetrahydrofolate. L-Methionyl-tRNA + 10-Formyltetrahydrofolate <=> Tetrahydrofolate + N-Formylmethionyl-tRNA (R03940, EC 2.1.2.9). Catalysed by methionyl-tRNA formyltransferase: CDH04_04900.
Tetrahydrofolate <=> 5,10-Methenyltetrahydrofolate. 5'-Phosphoribosylglycinamide + 5,10-Methenyltetrahydrofolate + H2O <=> 5'-Phosphoribosyl-N-formylglycinamide + Tetrahydrofolate (R04326, EC 2.1.2.2). Catalysed by phosphoribosylglycinamide formyltransferase 1: purN.
Folate <=> Tetrahydrofolate. Tetrahydrofolate + 2 NADP+ <=> Folate + 2 NADPH + 2 H+ (R00940, EC 1.5.1.3). Catalysed by dihydrofolate reductase: CDH04_00990.
Dihydrofolate <=> Folate. Dihydrofolate + NADP+ <=> Folate + NADPH + H+ (R02236, EC 1.5.1.3). Catalysed by dihydrofolate reductase: CDH04_00990.
L-Methionine <=> Methanethiol. O-Acetyl-L-homoserine + Methanethiol <=> L-Methionine + Acetate (R00651, EC 2.5.1.49). Catalysed by O-acetylhomoserine (thiol)-lyase: CDH04_09525.
Thiosulfate <=> Sulfite. Thiosulfate + Cyanide ion <=> Sulfite + Thiocyanate (R01931, EC 2.8.1.1). Catalysed by thiosulfate/3-mercaptopyruvate sulfurtransferase: CDH04_00965.
P1,P4-Bis(5'-adenosyl)tetraphosphate <=> ADP. P1,P4-Bis(5'-adenosyl)tetraphosphate + H2O <=> 2 ADP (R00125, EC 3.6.1.41). Catalysed by bis(5'-nucleosyl)-tetraphosphatase (symmetrical): CDH04_06740.
Adenosine <=> Adenine. Adenosine + Orthophosphate <=> Adenine + alpha-D-Ribose 1-phosphate (R01561, EC 2.4.2.1). Catalysed by purine-nucleoside phosphorylase: deoD; purine-nucleoside/S-methyl-5'-thioadenosine phosphorylase / adenosine deaminase: CDH04_03325.
AMP <=> Adenine. AMP + Diphosphate <=> Adenine + 5-Phospho-alpha-D-ribose 1-diphosphate (R00190, EC 2.4.2.7). Catalysed by adenine phosphoribosyltransferase: CDH04_08985.
dATP <=> dADP. dATP + Pyruvate <=> dADP + Phosphoenolpyruvate (R01138, EC 2.7.1.40). Catalysed by pyruvate kinase: pyk.
dADP <=> dAMP. ATP + dAMP <=> ADP + dADP (R01547, EC 2.7.4.3). Catalysed by adenylate kinase: CDH04_05960.
dAMP <=> Deoxyadenosine. dAMP + H2O <=> Deoxyadenosine + Orthophosphate (R02088, EC 3.1.3.5). Catalysed by 5'-nucleotidase: CDH04_09510.
Deoxyadenosine <=> Adenine. Deoxyadenosine + Orthophosphate <=> Adenine + 2-Deoxy-D-ribose 1-phosphate (R02557, EC 2.4.2.1). Catalysed by purine-nucleoside phosphorylase: deoD.
1-(5'-Phosphoribosyl)-5-amino-4-imidazolecarboxamide <=> 5-Amino-4-imidazolecarboxyamide. 1-(5'-Phosphoribosyl)-5-amino-4-imidazolecarboxamide + Diphosphate <=> 5-Amino-4-imidazolecarboxyamide + 5-Phospho-alpha-D-ribose 1-diphosphate (R04378, EC 2.4.2.7). Catalysed by adenine phosphoribosyltransferase: CDH04_08985.
Hypoxanthine <=> Adenine. Adenine + H2O <=> Hypoxanthine + Ammonia (R01244, EC 3.5.4.2). Catalysed by adenine deaminase: CDH04_04495.
Hypoxanthine <=> Deoxyinosine. Deoxyinosine + Orthophosphate <=> Hypoxanthine + 2-Deoxy-D-ribose 1-phosphate (R02748, EC 2.4.2.1). Catalysed by purine-nucleoside phosphorylase: deoD.
IMP <=> Hypoxanthine. IMP + Diphosphate <=> Hypoxanthine + 5-Phospho-alpha-D-ribose 1-diphosphate (R01132, EC 2.4.2.8). Catalysed by hypoxanthine phosphoribosyltransferase: hpt.
Dimethylallyl diphosphate <=> tRNA containing 6-isopentenyladenosine. Dimethylallyl diphosphate + tRNA adenine <=> Diphosphate + tRNA containing 6-isopentenyladenosine (R01122, EC 2.5.1.75). Catalysed by tRNA dimethylallyltransferase: CDH04_07395.
D-Fructose <=> D-Fructose 6-phosphate. ATP + D-Fructose <=> ADP + D-Fructose 6-phosphate (R00760, EC 2.7.1.4). Catalysed by fructokinase: CDH04_07595.
D-Fructose 1-phosphate <=> Glycerone phosphate. D-Fructose 1-phosphate <=> Glycerone phosphate + D-Glyceraldehyde (R02568, EC 4.1.2.13). Catalysed by fructose-bisphosphate aldolase, class II: CDH04_07635.
alpha-D-Glucose <=> beta-D-Glucose (R01602, EC 5.1.3.3). Catalysed by aldose 1-epimerase: CDH04_05875.
beta-D-Glucose <=> beta-D-Glucose 6-phosphate. ATP + beta-D-Glucose <=> ADP + beta-D-Glucose 6-phosphate (R01600, EC 2.7.1.2). Catalysed by glucokinase: glk; glucokinase: CDH04_06150.
CMP <=> Cytidine. CMP + H2O <=> Cytidine + Orthophosphate (R00511, EC 3.1.3.5). Catalysed by 5'-nucleotidase: CDH04_09510.
Cytidine <=> Uridine. Cytidine + H2O <=> Uridine + Ammonia (R01878, EC 3.5.4.5). Catalysed by cytidine deaminase: cdd (CDH04_07235).
CMP <=> Cytidine. ATP + Cytidine <=> ADP + CMP (R00513, EC 2.7.1.48). Catalysed by uridine kinase: CDH04_06175.
CMP <=> Cytidine. UTP + Cytidine <=> UDP + CMP (R00516). Catalysed by uridine kinase: CDH04_06175.
CMP <=> Cytidine. GTP + Cytidine <=> GDP + CMP (R00517, EC 2.7.1.48). Catalysed by uridine kinase: CDH04_06175.
CMP <=> Cytidine. dATP + Cytidine <=> dADP + CMP (R01548). Catalysed by uridine kinase: CDH04_06175.
CMP <=> Cytidine. dGTP + Cytidine <=> dGDP + CMP (R02091). Catalysed by uridine kinase: CDH04_06175.
CMP <=> Cytidine. dCTP + Cytidine <=> dCDP + CMP (R02371). Catalysed by uridine kinase: CDH04_06175.
CMP <=> Cytidine. dUTP + Cytidine <=> dUDP + CMP (R02372). Catalysed by uridine kinase: CDH04_06175.
CDP <=> CMP. ATP + CMP <=> ADP + CDP (R00512, EC 2.7.4.25). Catalysed by CMP/dCMP kinase: CDH04_05545.
dCTP <=> dUTP. dCTP + H2O <=> dUTP + Ammonia (R02325, EC 3.5.4.13). Catalysed by dCTP deaminase: CDH04_05360.
dUDP <=> dUMP. ATP + dUMP <=> ADP + dUDP (R02098, EC 2.7.4.9). Catalysed by dTMP kinase: CDH04_08530.
L-Serine <=> Dehydroalanine. L-Serine <=> Dehydroalanine + H2O (R00590, EC 4.3.1.17). Catalysed by L-serine dehydratase: CDH04_06560; L-serine/L-threonine ammonia-lyase: CDH04_04535.
L-Serine <=> 5,10-Methylenetetrahydromethanopterin. L-Serine + 5,6,7,8-Tetrahydromethanopterin <=> 5,10-Methylenetetrahydromethanopterin + Glycine + H2O (R09099, EC 2.1.2.1). Catalysed by glycine hydroxymethyltransferase: glyA.
Chitin <=> N-Acetyl-D-glucosamine. Chitin + H2O <=> N-Acetyl-D-glucosamine + Chitin (R01206, EC 3.2.1.14). Catalysed by chitinase: CDH04_00850, CDH04_02605, CDH04_06110, CDH04_07775, CDH04_08165.
Chitin <=> Chitobiose. Chitin + H2O <=> Chitobiose + Chitin (R02334, EC 3.2.1.14). Catalysed by chitinase: CDH04_00850, CDH04_02605, CDH04_06110, CDH04_07775, CDH04_08165.
Chitobiose <=> N-Acetyl-D-glucosamine. Chitobiose + H2O <=> 2 N-Acetyl-D-glucosamine (R00022, EC 3.2.1.52). Catalysed by beta-N-acetylhexosaminidase: CDH04_04920.
Uroporphyrinogen I <=> Coproporphyrinogen I. Uroporphyrinogen I <=> Coproporphyrinogen I + 4 CO2 (R04972, EC 4.1.1.37). Catalysed by uroporphyrinogen decarboxylase: CDH04_09170.
Heme <=> Heme O. Heme + H2O + trans,trans-Farnesyl diphosphate <=> Heme O + Diphosphate (R07411, EC 2.5.1.141). Catalysed by heme o synthase: CDH04_08795.
Hydroxyproline <=> L-1-Pyrroline-3-hydroxy-5-carboxylate. Hydroxyproline + NAD+ <=> L-1-Pyrroline-3-hydroxy-5-carboxylate + NADH + H+ (R03291, EC 1.5.1.2). Catalysed by pyrroline-5-carboxylate reductase: CDH04_08345.
Hydroxyproline <=> L-1-Pyrroline-3-hydroxy-5-carboxylate. Hydroxyproline + NADP+ <=> L-1-Pyrroline-3-hydroxy-5-carboxylate + NADPH + H+ (R03293, EC 1.5.1.2). Catalysed by pyrroline-5-carboxylate reductase: CDH04_08345.
alpha-D-Ribose 1-phosphate <=> D-Ribose 5-phosphate (R01057, EC 5.4.2.2, 5.4.2.7). Catalysed by phosphoglucomutase: CDH04_05010; phosphopentomutase: CDH04_08555.
UMP <=> Uridine. UMP + H2O <=> Uridine + Orthophosphate (R00963, EC 3.1.3.5). Catalysed by 5'-nucleotidase: CDH04_09510.
UMP <=> Uracil. UMP + Diphosphate <=> Uracil + 5-Phospho-alpha-D-ribose 1-diphosphate (R00966, EC 2.4.2.9). Catalysed by uracil phosphoribosyltransferase: CDH04_07780.
UMP <=> Uridine. UTP + Uridine <=> UDP + UMP (R00967). Catalysed by uridine kinase: CDH04_06175.
UMP <=> Uridine. GTP + Uridine <=> GDP + UMP (R00968, EC 2.7.1.48). Catalysed by uridine kinase: CDH04_06175.
UMP <=> Uridine. ITP + Uridine <=> IDP + UMP (R00970). Catalysed by uridine kinase: CDH04_06175.
UMP <=> Uridine. dGTP + Uridine <=> dGDP + UMP (R01880). Catalysed by uridine kinase: CDH04_06175.
UMP <=> Uridine. dTTP + Uridine <=> dTDP + UMP (R02097). Catalysed by uridine kinase: CDH04_06175.
UMP <=> Uridine. dCTP + Uridine <=> dCDP + UMP (R02327). Catalysed by uridine kinase: CDH04_06175.
UMP <=> Uridine. dUTP + Uridine <=> dUDP + UMP (R02332). Catalysed by uridine kinase: CDH04_06175.
Riboflavin <=> FMN. FMN + H2O <=> Riboflavin + Orthophosphate (R00548, EC 3.1.3.2). Catalysed by acid phosphatase (class A): CDH04_03295, CDH04_09110; lysosomal acid phosphatase: CDH04_01430.
Thiamin diphosphate <=> Thiamin monophosphate. Thiamin diphosphate + H2O <=> Thiamin monophosphate + Orthophosphate (R00615, EC 3.6.1.-). Catalysed by ribosome biogenesis GTPase / thiamine phosphate phosphatase: rsgA.
Thiamin diphosphate <=> Thiamin triphosphate. Thiamin diphosphate + ADP <=> Thiamin triphosphate + AMP (R11319, EC 2.7.4.3). Catalysed by adenylate kinase: CDH04_05960.
Inositol 1-phosphate <=> myo-Inositol. Inositol 1-phosphate + H2O <=> myo-Inositol + Orthophosphate (R01185, EC 3.1.3.25). Catalysed by myo-inositol-1(or 4)-monophosphatase: CDH04_07715.
Menaquinone <=> Menaquinol. Menaquinone + H+ + NADH <=> Menaquinol + NAD+ (R02964, EC 1.6.5.2). Catalysed by NAD(P)H dehydrogenase (quinone): CDH04_08900.
2-Polyprenyl-6-methoxyphenol <=> 2-Polyprenyl-6-methoxy-1,4-benzoquinone. 2-Polyprenyl-6-methoxyphenol + Oxygen <=> 2-Polyprenyl-6-methoxy-1,4-benzoquinone + H2O (R08773, EC 1.14.13.-). Catalysed by 2-octaprenyl-6-methoxyphenol hydroxylase: CDH04_04275.
2-Polyprenyl-6-methoxy-1,4-benzoquinone <=> 2-Polyprenyl-3-methyl-6-methoxy-1,4-benzoquinone. 2-Polyprenyl-6-methoxy-1,4-benzoquinone + S-Adenosyl-L-methionine <=> 2-Polyprenyl-3-methyl-6-methoxy-1,4-benzoquinone + S-Adenosyl-L-homocysteine (R08774). Catalysed by demethylmenaquinone methyltransferase / 2-methoxy-6-polyprenyl-1,4-benzoquinol methylase: CDH04_01800.
2-Polyprenyl-3-methyl-6-methoxy-1,4-benzoquinone <=> 2-Polyprenyl-3-methyl-5-hydroxy-6-methoxy-1,4-benzoquinone. 2-Polyprenyl-3-methyl-6-methoxy-1,4-benzoquinone + Reduced acceptor + Oxygen <=> 2-Polyprenyl-3-methyl-5-hydroxy-6-methoxy-1,4-benzoquinone + Acceptor + H2O (R08775, EC 1.14.13.-). Catalysed by 3-demethoxyubiquinol 3-hydroxylase: CDH04_05660.
Links Ubiquinol and Ubiquinone. 2 Ubiquinol + Oxygen + 4 H+ <=> 2 Ubiquinone + 2 H2O + 4 H+ (R11325, EC 7.1.1.7). Catalysed by cytochrome bd ubiquinol oxidase subunit I: CDH04_01855, CDH04_08825; cytochrome bd ubiquinol oxidase subunit II: cydB (CDH04_08830).
Links Ubiquinol and Ubiquinone. 2 Ubiquinol + Oxygen + 8 H+ <=> 2 Ubiquinone + 2 H2O + 8 H+ (R11335, EC 7.1.1.3). Catalysed by cytochrome o ubiquinol oxidase subunit II: cyoA (CDH04_08815); cytochrome o ubiquinol oxidase subunit I: cyoB (CDH04_08810).
meso-2,6-Diaminoheptanedioate <=> UDP-N-acetylmuramoyl-L-alanyl-gamma-D-glutamyl-meso-2,6-diaminopimelate. ATP + UDP-N-acetylmuramoyl-L-alanyl-D-glutamate + meso-2,6-Diaminoheptanedioate <=> ADP + Orthophosphate + UDP-N-acetylmuramoyl-L-alanyl-gamma-D-glutamyl-meso-2,6-diaminopimelate (R02788, EC 6.3.2.13). Catalysed by UDP-N-acetylmuramoyl-L-alanyl-D-glutamate--2,6-diaminopimelate ligase: CDH04_07730.
UDP-N-acetylmuramoyl-L-alanyl-gamma-D-glutamyl-meso-2,6-diaminopimelate <=> UDP-N-acetylmuramoyl-L-alanyl-D-glutamyl-6-carboxy-L-lysyl-D-alanyl-D-alanine. ATP + UDP-N-acetylmuramoyl-L-alanyl-gamma-D-glutamyl-meso-2,6-diaminopimelate + D-Alanyl-D-alanine <=> ADP + Orthophosphate + UDP-N-acetylmuramoyl-L-alanyl-D-glutamyl-6-carboxy-L-lysyl-D-alanyl-D-alanine (R04617, EC 6.3.2.10). Catalysed by UDP-N-acetylmuramoyl-tripeptide--D-alanyl-D-alanine ligase: CDH04_07275.
UDP-N-acetylmuramoyl-L-alanyl-D-glutamyl-6-carboxy-L-lysyl-D-alanyl-D-alanine <=> Undecaprenyl-diphospho-N-acetylmuramoyl-L-alanyl-D-glutamyl-meso-2,6-diaminopimeloyl-D-alanyl-D-alanine. UDP-N-acetylmuramoyl-L-alanyl-D-glutamyl-6-carboxy-L-lysyl-D-alanyl-D-alanine + di-trans,poly-cis-Undecaprenyl phosphate <=> UMP + Undecaprenyl-diphospho-N-acetylmuramoyl-L-alanyl-D-glutamyl-meso-2,6-diaminopimeloyl-D-alanyl-D-alanine (R05630, EC 2.7.8.13). Catalysed by phospho-N-acetylmuramoyl-pentapeptide-transferase: CDH04_07490.
Undecaprenyl-diphospho-N-acetylmuramoyl-L-alanyl-D-glutamyl-meso-2,6-diaminopimeloyl-D-alanyl-D-alanine <=> Undecaprenyl-diphospho-N-acetylmuramoyl-(N-acetylglucosamine)-L-alanyl-D-glutamyl-meso-2,6-diaminopimeloyl-D-alanyl-D-alanine. Undecaprenyl-diphospho-N-acetylmuramoyl-L-alanyl-D-glutamyl-meso-2,6-diaminopimeloyl-D-alanyl-D-alanine + UDP-N-acetyl-alpha-D-glucosamine <=> Undecaprenyl-diphospho-N-acetylmuramoyl-(N-acetylglucosamine)-L-alanyl-D-glutamyl-meso-2,6-diaminopimeloyl-D-alanyl-D-alanine + UDP (R05032, EC 2.4.1.227). Catalysed by UDP-N-acetylglucosamine--N-acetylmuramyl-(pentapeptide) pyrophosphoryl-undecaprenol N-acetylglucosamine transferase: murG (CDH04_06830).
Sucrose <=> D-Glucose + D-Fructose. Sucrose + H2O <=> D-Fructose + D-Glucose (R00801, EC 3.2.1.20, 3.2.1.26). Catalysed by alpha-glucosidase: CDH04_02130; beta-fructofuranosidase: CDH04_06035.
alpha,alpha-Trehalose <=> D-Glucose. alpha,alpha-Trehalose + H2O <=> 2 D-Glucose (R00010, EC 3.2.1.28). Catalysed by alpha,alpha-trehalase: CDH04_00840.
Cellobiose <=> D-Glucose. Cellobiose + H2O <=> 2 D-Glucose (R00306, EC 3.2.1.21). Catalysed by beta-glucosidase: CDH04_07220.
Cellodextrin <=> Cellobiose. Cellodextrin + (n-2) H2O <=> (n-2) D-Glucose + Cellobiose (R02887, EC 3.2.1.21). Catalysed by beta-glucosidase: CDH04_07220.
beta-D-Glucoside <=> D-Glucose. beta-D-Glucoside + H2O <=> D-Glucose + ROH (R03527, EC 3.2.1.21). Catalysed by beta-glucosidase: CDH04_07220.
D-Glucuronolactone <=> D-Glucarate. D-Glucuronolactone + NAD+ + 2 H2O <=> D-Glucarate + NADH + H+ (R02957, EC 1.2.1.3). Catalysed by aldehyde dehydrogenase (NAD+): CDH04_09380.
Indolepyruvate <=> Indole-3-acetaldehyde. Indolepyruvate <=> Indole-3-acetaldehyde + CO2 (R01974, EC 4.1.1.74). Catalysed by indolepyruvate decarboxylase: CDH04_05840.
Indole-3-acetaldehyde <=> Indole-3-acetate. Indole-3-acetaldehyde + NAD+ + H2O <=> Indole-3-acetate + NADH + H+ (R02678, EC 1.2.1.3). Catalysed by aldehyde dehydrogenase (NAD+): CDH04_09380.
3-Hydroxyanthranilate <=> Cinnavalininate. 2 3-Hydroxyanthranilate + 4 Oxygen <=> Cinnavalininate + 2 Superoxide + 2 Hydrogen peroxide + 2 H+ (R02670, EC 1.11.1.21, 1.11.1.6). Catalysed by catalase: CDH04_06655; catalase-peroxidase: katG.
Nicotinate D-ribonucleotide <=> Nicotinate D-ribonucleoside. Nicotinate D-ribonucleotide + H2O <=> Nicotinate D-ribonucleoside + Orthophosphate (R03346, EC 3.1.3.5). Catalysed by 5'-nucleotidase: CDH04_09510.
Nicotinate D-ribonucleoside <=> Nicotinate. Nicotinate D-ribonucleoside + Orthophosphate <=> Nicotinate + alpha-D-Ribose 1-phosphate + H+ (R02295, EC 2.4.2.1). Catalysed by purine-nucleoside phosphorylase: deoD.
NAD+ <=> NADP+. ATP + NAD+ <=> ADP + NADP+ (R00104, EC 2.7.1.23). Catalysed by NAD+ kinase: CDH04_02215.
NAD+ <=> NADP+. NADPH + NAD+ <=> NADP+ + NADH (R00112, EC 1.6.1.1). Catalysed by NAD(P) transhydrogenase: CDH04_05995.
dGDP <=> dGTP. dGTP + Pyruvate <=> dGDP + Phosphoenolpyruvate (R01858, EC 2.7.1.40). Catalysed by pyruvate kinase: pyk.
dGDP <=> dGMP. ATP + dGMP <=> ADP + dGDP (R02090, EC 2.7.4.8). Catalysed by guanylate kinase: CDH04_04685.
dCDP <=> dCMP. ATP + dCMP <=> ADP + dCDP (R01665, EC 2.7.4.25). Catalysed by CMP/dCMP kinase: CDH04_05545.
L-Alanine <=> D-Alanine (R00401, EC 5.1.1.1). Catalysed by alanine racemase: alr (CDH04_06590).
Indole <=> L-Tryptophan. L-Serine + Indole <=> L-Tryptophan + H2O (R00674, EC 4.2.1.20). Catalysed by tryptophan synthase alpha chain: CDH04_09505; tryptophan synthase beta chain: trpB.
Pyridoxamine phosphate <=> Pyridoxamine. ATP + Pyridoxamine <=> ADP + Pyridoxamine phosphate (R02493, EC 2.7.1.35). Catalysed by pyridoxine kinase: CDH04_01345.
O-Phospho-L-serine <=> L-Cysteine. O-Phospho-L-serine + Hydrogen sulfide <=> L-Cysteine + Orthophosphate (R07274, EC 2.5.1.47). Catalysed by cysteine synthase: cysK.
